Folate biosynthesis in Lactobacillus delbrueckii subsp. lactis
Subsystem of Lactobacillus delbrueckii subsp. lactis strain KCTC 3035 (Tjmoutinho/Lactobacillus), a genome-scale metabolic model of Lactobacillus delbrueckii subsp. lactis. It holds 4 reactions and 2 genes.
The model file names no subsystems; reactions are grouped by the subsystem or pathway that their identifiers have in BiGG, VMH, KEGG or MetaCyc, so a group may be only a fragment of its pathway.

1. 2-amino-4-hydroxy-6-hydroxymethyl-7,8-dihydropteridine-diphosphate:4-aminobenzoate 2-amino-4-hydroxydihydropteridine-6-methenyltransferase, EC 2.5.1.15
   ABEE + 2-Amino-4-hydroxy-6-hydroxymethyl-7-8-dihydropteridinediphosphate => PPi + H+ + Dihydropteroate  (cytosol)
   Genes: 29397_._16_._peg_._199

2. 2-amino-4-hydroxy-6-hydroxymethyl-7,8-dihydropteridine:4-aminobenzoate 2-amino-4-hydroxydihydropteridine-6-methenyltransferase, EC 2.5.1.15
   ABEE + 6-hydroxymethyl dihydropterin <=> H2O + Dihydropteroate  (cytosol)
   Genes: 29397_._16_._peg_._199

3. 7,8-dihydropteroate:L-glutamate ligase (ADP-forming), EC 6.3.2.12, 6.3.2.17
   ATP + L-Glutamate + Dihydropteroate => ADP + Phosphate + H+ + Dihydrofolate  (cytosol)
   Genes: 29397_._16_._peg_._921 and 29397_._16_._peg_._921

4. Tetrahydrofolate:L-glutamate gamma-ligase (ADP-forming), EC 6.3.2.17
   ATP + L-Glutamate + Tetrahydrofolate => ADP + Phosphate + H+ + THF-L-glutamate  (cytosol)
   Genes: 29397_._16_._peg_._921 and 29397_._16_._peg_._921